Streptomycin biosynthesis in an organism or community that the file does not name
Subsystem of Muricomes_sp000509105_MODEL (pavan-kumar-s/community_modelling), a genome-scale metabolic model of an organism or community that the file does not name. It holds 7 reactions and 10 genes.
The model file names no subsystems; reactions are grouped by the subsystem or pathway that their identifiers have in BiGG, VMH, KEGG or MetaCyc, so a group may be only a fragment of its pathway.

1. ATP:D-glucose 6-phosphotransferase, EC 2.7.1.2, 2.7.1.1
   ATP + D-Glucose ⇌ ADP + H+ + D-glucose-6-phosphate  (cytosol)
   Genes: Muricomes_sp000509105.CDS.486 and Muricomes_sp000509105.CDS.1842

2. 1D-myo-inositol-3-phosphate lyase (isomerizing), EC 5.5.1.4
   D-glucose-6-phosphate ⇌ Inositol 3-phosphate  (cytosol)
   Genes: Muricomes_sp000509105.CDS.3421 and Muricomes_sp000509105.CDS.4852

3. myo-Inositol:NAD+ 2-oxidoreductase, EC 1.1.1.18
   NAD + L-Inositol ⇌ NADH + H+ + 2-Inosose  (cytosol)
   Genes: Muricomes_sp000509105.CDS.845 or Muricomes_sp000509105.CDS.845

4. dTTP:alpha-D-glucose-1-phosphate thymidylyltransferase, EC 2.7.7.24
   Glucose-1-phosphate + TTP → PPi + dTDPglucose  (cytosol)
   Genes: Muricomes_sp000509105.CDS.2757

5. dTDPglucose 4,6-hydro-lyase, EC 4.2.1.46
   dTDPglucose → H2O + dTDP-4-oxo-6-deoxy-D-glucose  (cytosol)
   Genes: Muricomes_sp000509105.CDS.2756

6. dTDP-4-dehydro-6-deoxy-D-glucose 3,5-epimerase, EC 5.1.3.13
   dTDP-4-oxo-6-deoxy-D-glucose ⇌ dTDP-4-oxo-L-rhamnose  (cytosol)
   Genes: Muricomes_sp000509105.CDS.2754

7. dTDP-6-deoxy-L-mannose:NADP+ 4-oxidoreductase, EC 1.1.1.133
   NADP + dTDP-rhamnose ⇌ NADPH + H+ + dTDP-4-oxo-L-rhamnose  (cytosol)
   Genes: Muricomes_sp000509105.CDS.4327 and Muricomes_sp000509105.CDS.2755

Genes: Muricomes_sp000509105.CDS.486, Muricomes_sp000509105.CDS.1842, Muricomes_sp000509105.CDS.2754, Muricomes_sp000509105.CDS.2756, Muricomes_sp000509105.CDS.845, Muricomes_sp000509105.CDS.2757, Muricomes_sp000509105.CDS.3421, Muricomes_sp000509105.CDS.4852, Muricomes_sp000509105.CDS.4327, Muricomes_sp000509105.CDS.2755